Model Exported from COBRA Toolbox (emilpaulitz/PCM): Plastoquinone biosynthesis
Organism: an organism or community that the file does not name
16 reactions and 10 genes.

- alpha-Ketoglutarate, 2-Oxoglutarate + H+, proton + L-Tyrosine + 0.00417876 prot_P0DI07 => Glutamate + 3-(4-Hydroxyphenyl)pyruvate in the chloroplast. L-tyrosine:2-oxoglutarate aminotransferase (EC 2.6.1.1, 2.6.1.9), encoded by At1g71920.
- Glutamate + 3-(4-Hydroxyphenyl)pyruvate + 0.0225682 prot_P0DI07 => alpha-Ketoglutarate, 2-Oxoglutarate + H+, proton + L-Tyrosine in the chloroplast. L-tyrosine:2-oxoglutarate aminotransferase (reversible) (EC 2.6.1.1, 2.6.1.9), encoded by At1g71920.
- alpha-Ketoglutarate, 2-Oxoglutarate + H+, proton + L-Tyrosine + 0.00456989 prot_Q9SIE1 => Glutamate + 3-(4-Hydroxyphenyl)pyruvate in the chloroplast. L-tyrosine:2-oxoglutarate aminotransferase (EC 2.6.1.1, 2.6.1.9), encoded by At2g22250.
- Glutamate + 3-(4-Hydroxyphenyl)pyruvate + 0.0246806 prot_Q9SIE1 => alpha-Ketoglutarate, 2-Oxoglutarate + H+, proton + L-Tyrosine in the chloroplast. L-tyrosine:2-oxoglutarate aminotransferase (reversible) (EC 2.6.1.1, 2.6.1.9), encoded by At2g22250.
- alpha-Ketoglutarate, 2-Oxoglutarate + H+, proton + L-Tyrosine + 0.00446514 prot_P46248 => Glutamate + 3-(4-Hydroxyphenyl)pyruvate in the chloroplast. L-tyrosine:2-oxoglutarate aminotransferase (EC 2.6.1.1, 2.6.1.9), encoded by At4g31990.
- Glutamate + 3-(4-Hydroxyphenyl)pyruvate + 0.0241149 prot_P46248 => alpha-Ketoglutarate, 2-Oxoglutarate + H+, proton + L-Tyrosine in the chloroplast. L-tyrosine:2-oxoglutarate aminotransferase (reversible) (EC 2.6.1.1, 2.6.1.9), encoded by At4g31990.
- alpha-Ketoglutarate, 2-Oxoglutarate + H+, proton + L-Tyrosine + 0.00417876 prot_B9DHD3 => Glutamate + 3-(4-Hydroxyphenyl)pyruvate in the chloroplast. L-tyrosine:2-oxoglutarate aminotransferase (EC 2.6.1.1, 2.6.1.9), encoded by At5g10330.
- Glutamate + 3-(4-Hydroxyphenyl)pyruvate + 0.0225682 prot_B9DHD3 => alpha-Ketoglutarate, 2-Oxoglutarate + H+, proton + L-Tyrosine in the chloroplast. L-tyrosine:2-oxoglutarate aminotransferase (reversible) (EC 2.6.1.1, 2.6.1.9), encoded by At5g10330.
- alpha-Ketoglutarate, 2-Oxoglutarate + H+, proton + L-Tyrosine + 0.00438656 prot_P46644 => Glutamate + 3-(4-Hydroxyphenyl)pyruvate in the chloroplast. L-tyrosine:2-oxoglutarate aminotransferase (EC 2.6.1.1, 2.6.1.9), encoded by At5g11520.
- Glutamate + 3-(4-Hydroxyphenyl)pyruvate + 0.0236905 prot_P46644 => alpha-Ketoglutarate, 2-Oxoglutarate + H+, proton + L-Tyrosine in the chloroplast. L-tyrosine:2-oxoglutarate aminotransferase (reversible) (EC 2.6.1.1, 2.6.1.9), encoded by At5g11520.
- Diphosphate, Pyrophosphate + 3 H+, proton + 2-Methyl-6-solanyl-1,4-benzoquinol + CO2, carbon dioxide + 38.1419 prot_Q1ACB3 => Homogentisate + all-trans-Nonaprenyl diphosphate in the chloroplast. all-trans-nonaprenyl-diphosphate:homogentisate nonaprenyltransferase (decarboxylating); 2.5.1.117 (reversible), encoded by At3g11945.
- Homogentisate + all-trans-Nonaprenyl diphosphate + 2.91902 prot_Q1ACB3 => Diphosphate, Pyrophosphate + 3 H+, proton + 2-Methyl-6-solanyl-1,4-benzoquinol + CO2, carbon dioxide in the chloroplast. all-trans-nonaprenyl-diphosphate:homogentisate nonaprenyltransferase (decarboxylating); 2.5.1.117, encoded by At3g11945.
- 3 H+, proton + 5 [PR0101] Isopentenyl_diphosphate + Geranylgeranyl_diphosphate + 0.430649 prot_Q76FS5 => 5 Diphosphate, Pyrophosphate + all-trans-Nonaprenyl diphosphate in the chloroplast. geranylgeranyl-diphosphate:isopentenyl-diphosphate transtransferase (adding 5 isopentenyl units; 2.5.1.85, encoded by At1g17050.
- 3 H+, proton + 5 [PR0101] Isopentenyl_diphosphate + Geranylgeranyl_diphosphate + 0.4159 prot_Q8S948 => 5 Diphosphate, Pyrophosphate + all-trans-Nonaprenyl diphosphate in the chloroplast. geranylgeranyl-diphosphate:isopentenyl-diphosphate transtransferase (adding 5 isopentenyl units; 2.5.1.85, encoded by At1g78510.
- 2-Methyl-6-solanyl-1,4-benzoquinol + S-Adenosylmethionine + 0.150496 prot_Q9LY74 => H+, proton + Plastoquinol-9 + Adenosylhomocysteine in the chloroplast. S-adenosyl-L-methionine:2-methyl-6-solanyl-1,4-benzoquinol C3-methyltransferase (EC 2.1.1.295), encoded by At3g63410.
- O2, oxygen + 3-(4-Hydroxyphenyl)pyruvate + 7.53333 prot_P93836 => Homogentisate + CO2, carbon dioxide in the chloroplast. 4-hydroxyphenylpyruvate:oxygen oxidoreductase (hydroxylating,decarboxylating); 1.13.11.27, encoded by At1g06570.